One subsystem of bin19.mdl (vicru93/Community-scale-metabolic-modelling-in-AD), a genome-scale metabolic model of an organism or community that the file does not name: 9 reactions and 19 genes.
The model file names no subsystems; reactions are grouped by the subsystem or pathway that their identifiers have in BiGG, VMH, KEGG or MetaCyc, so a group may be only a fragment of its pathway.

1. acetyl-CoA:L-serine O-acetyltransferase, EC 2.3.1.30
   Acetyl-CoA + L-Serine => CoA + O-Acetyl-L-serine  (cytosol)
   Genes: bin19.fa_assembly.RAST.CDS.222 and bin19.fa_assembly.RAST.CDS.222_mRNA

2. O3-acetyl-L-serine:hydrogen-sulfide 2-amino-2-carboxyethyltransferase, EC 2.5.1.47, 2.5.1.65
   H2S + O-Acetyl-L-serine => Acetate + L-Cysteine  (cytosol)
   Genes: bin19.fa_assembly.RAST.CDS.951 and bin19.fa_assembly.RAST.CDS.24 and bin19.fa_assembly.RAST.CDS.951_mRNA and bin19.fa_assembly.RAST.CDS.24_mRNA

3. L-Cysteine hydrogen-sulfide-lyase (deaminating; pyruvate-forming), EC 4.4.1.28, 4.4.1.8, 4.1.99.1, 4.4.1.1
   H2O + L-Cysteine => NH3 + Pyruvate + H+ + H2S  (cytosol)
   Genes: bin19.fa_assembly.RAST.CDS.31_mRNA and bin19.fa_assembly.RAST.CDS.31

4. L-Cysteine:2-oxoglutarate aminotransferase, EC 2.6.1.1, 2.6.1.3
   2-Oxoglutarate + L-Cysteine <=> L-Glutamate + Mercaptopyruvate  (cytosol)
   Genes: bin19.fa_assembly.RAST.CDS.1341

5. L-Cysteate:2-oxoglutarate aminotransferase, EC 2.6.1.1
   2-Oxoglutarate + L-Cysteate <=> L-Glutamate + 3-Sulfopyruvate  (cytosol)
   Genes: bin19.fa_assembly.RAST.CDS.1341

6. 5-Methyltetrahydrofolate:L-homocysteine S-methyltransferase, EC 2.1.1.13
   Homocysteine + 5-Methyltetrahydrofolate <=> L-Methionine + Tetrahydrofolate  (cytosol)
   Genes: (bin19.fa_assembly.RAST.CDS.1403_mRNA and bin19.fa_assembly.RAST.CDS.1403 and bin19.fa_assembly.RAST.CDS.1235 and bin19.fa_assembly.RAST.CDS.1235_mRNA) or (bin19.fa_assembly.RAST.CDS.663_mRNA and bin19.fa_assembly.RAST.CDS.663)

7. ATP:L-methionine S-adenosyltransferase, EC 2.5.1.6
   H2O + ATP + L-Methionine => Phosphate + PPi + S-Adenosyl-L-methionine + H+  (cytosol)
   Genes: bin19.fa_assembly.RAST.CDS.32 and bin19.fa_assembly.RAST.CDS.32_mRNA

8. L-methionine:oxidized-thioredoxin S-oxidoreductase, EC 1.8.4.13, 1.8.4.14
   H2O + L-Methionine + trdox <=> L-Methionine S-oxide + trdrd  (cytosol)
   Genes: bin19.fa_assembly.RAST.CDS.587 and bin19.fa_assembly.RAST.CDS.587_mRNA

9. Methylthioadenosine methylthioribohydrolase, EC 3.2.2.9, 3.2.2.16
   H2O + 5-Methylthioadenosine => 5-Methylthio-D-ribose + Adenine  (cytosol)

Genes: bin19.fa_assembly.RAST.CDS.222, bin19.fa_assembly.RAST.CDS.222_mRNA, bin19.fa_assembly.RAST.CDS.951, bin19.fa_assembly.RAST.CDS.24, bin19.fa_assembly.RAST.CDS.951_mRNA, bin19.fa_assembly.RAST.CDS.24_mRNA, bin19.fa_assembly.RAST.CDS.31_mRNA, bin19.fa_assembly.RAST.CDS.31, bin19.fa_assembly.RAST.CDS.32, bin19.fa_assembly.RAST.CDS.32_mRNA, bin19.fa_assembly.RAST.CDS.1341, bin19.fa_assembly.RAST.CDS.587, bin19.fa_assembly.RAST.CDS.587_mRNA, bin19.fa_assembly.RAST.CDS.1403_mRNA, bin19.fa_assembly.RAST.CDS.1403, bin19.fa_assembly.RAST.CDS.1235, bin19.fa_assembly.RAST.CDS.1235_mRNA, bin19.fa_assembly.RAST.CDS.663_mRNA, bin19.fa_assembly.RAST.CDS.663

Subsystem: Cysteine and methionine metabolism